Glutathione metabolism in Homo sapiens
Subsystem of ecModel_batch (SysBioChalmers/EnzymeConstrained_humanModels), a genome-scale metabolic model of Homo sapiens. It holds 60 reactions and 23 genes.

1. (arm)
   2 GSH + H2O2 => pmet_HMR_4120  (extracellular)
   Genes: GPX7 or PRDX1 or PRDX6 or PRDX5 or GPX8 or PRDX3 or GPX4 or PRDX2 or GPX1

2. (No1)
   4.1459e-07 prot_Q96SL4 + pmet_HMR_4120 => GSSG + 2 H2O  (extracellular)
   Genes: GPX7

3. (No2)
   2.9026e-07 prot_Q06830 + pmet_HMR_4120 => GSSG + 2 H2O  (extracellular)
   Genes: PRDX1

4. (No3)
   2.9026e-07 prot_P30041 + pmet_HMR_4120 => GSSG + 2 H2O  (extracellular)
   Genes: PRDX6

5. (No4)
   2.9026e-07 prot_P30044 + pmet_HMR_4120 => GSSG + 2 H2O  (extracellular)
   Genes: PRDX5

6. (No5)
   4.1459e-07 prot_Q8TED1 + pmet_HMR_4120 => GSSG + 2 H2O  (extracellular)
   Genes: GPX8

7. (No6)
   2.9026e-07 prot_P30048 + pmet_HMR_4120 => GSSG + 2 H2O  (extracellular)
   Genes: PRDX3

8. (No7)
   3.0525e-06 prot_P36969 + pmet_HMR_4120 => GSSG + 2 H2O  (extracellular)
   Genes: GPX4

9. (No8)
   2.9026e-07 prot_P32119 + pmet_HMR_4120 => GSSG + 2 H2O  (extracellular)
   Genes: PRDX2

10. (No9)
   4.1459e-07 prot_P07203 + pmet_HMR_4120 => GSSG + 2 H2O  (extracellular)
   Genes: GPX1

11. (arm)
   GSH + H2O => pmet_HMR_4176  (extracellular)
   Genes: GGT5 or GGT1 or GGT7

12. (No1)
   2.4155e-07 prot_P36269 + pmet_HMR_4176 => cys-gly + glutamate  (extracellular)
   Genes: GGT5

13. (arm)
   cys-gly + H2O => pmet_HMR_4329  (extracellular)
   Genes: LAP3 or NPEPPS or ANPEP

14. (No1)
   2.3481e-06 prot_P28838 + pmet_HMR_4329 => cysteine + glycine  (extracellular)
   Genes: LAP3

15. (No2)
   1.9701e-06 prot_P55786 + pmet_HMR_4329 => cysteine + glycine  (extracellular)
   Genes: NPEPPS

16. (No3)
   9.1676e-07 prot_P15144 + pmet_HMR_4329 => cysteine + glycine  (extracellular)
   Genes: ANPEP

17. (No2)
   2.4155e-07 prot_P19440 + pmet_HMR_4176 => cys-gly + glutamate  (extracellular)
   Genes: GGT1

18. (No3)
   2.4155e-07 prot_Q9UJ14 + pmet_HMR_4176 => cys-gly + glutamate  (extracellular)
   Genes: GGT7

19. (No1)
   GSSG [cytosol] + H+ [cytosol] + NADH [cytosol] + 1.3228e-06 prot_P00390 [extracellular] => 2 GSH [cytosol] + NAD+ [cytosol]
   Genes: GSR

20. (arm)
   2 GSH + H2O2 => pmet_HMR_4116  (cytosol)
   Genes: GPX7 or PRDX1 or PRDX6 or PRDX5 or GPX8 or PRDX3 or GPX4 or PRDX2 or GPX1

21. (No1)
   pmet_HMR_4116 [cytosol] + 4.1459e-07 prot_Q96SL4 [extracellular] => GSSG [cytosol] + 2 H2O [cytosol]
   Genes: GPX7

22. (No2)
   pmet_HMR_4116 [cytosol] + 2.9026e-07 prot_Q06830 [extracellular] => GSSG [cytosol] + 2 H2O [cytosol]
   Genes: PRDX1

23. (No3)
   2.9026e-07 prot_P30041 [extracellular] + pmet_HMR_4116 [cytosol] => GSSG [cytosol] + 2 H2O [cytosol]
   Genes: PRDX6

24. (No4)
   pmet_HMR_4116 [cytosol] + 2.9026e-07 prot_P30044 [extracellular] => GSSG [cytosol] + 2 H2O [cytosol]
   Genes: PRDX5

25. (No5)
   pmet_HMR_4116 [cytosol] + 4.1459e-07 prot_Q8TED1 [extracellular] => GSSG [cytosol] + 2 H2O [cytosol]
   Genes: GPX8

26. (No6)
   pmet_HMR_4116 [cytosol] + 2.9026e-07 prot_P30048 [extracellular] => GSSG [cytosol] + 2 H2O [cytosol]
   Genes: PRDX3

27. (No7)
   pmet_HMR_4116 [cytosol] + 3.0525e-06 prot_P36969 [extracellular] => GSSG [cytosol] + 2 H2O [cytosol]
   Genes: GPX4

28. (No8)
   pmet_HMR_4116 [cytosol] + 2.9026e-07 prot_P32119 [extracellular] => GSSG [cytosol] + 2 H2O [cytosol]
   Genes: PRDX2

29. (No9)
   pmet_HMR_4116 [cytosol] + 4.1459e-07 prot_P07203 [extracellular] => GSSG [cytosol] + 2 H2O [cytosol]
   Genes: GPX1

30. (arm)
   GSH + H2O => pmet_HMR_4175  (cytosol)
   Genes: GGT5 or GGT1 or GGT7

31. (No1)
   pmet_HMR_4175 [cytosol] + 2.4155e-07 prot_P36269 [extracellular] => cys-gly [cytosol] + glutamate [cytosol]
   Genes: GGT5

32. (arm)
   cys-gly + H2O => pmet_HMR_4328  (cytosol)
   Genes: LAP3 or NPEPPS or ANPEP

33. (No1)
   pmet_HMR_4328 [cytosol] + 2.3481e-06 prot_P28838 [extracellular] => cysteine [cytosol] + glycine [cytosol]
   Genes: LAP3

34. (No1)
   ATP [cytosol] + cysteine [cytosol] + glutamate [cytosol] + 3.3875e-05 prot_P48506 [extracellular] + 3.3875e-05 prot_P48507 [extracellular] => ADP [cytosol] + gamma-glutamyl-cysteine [cytosol] + H+ [cytosol] + Pi [cytosol]
   Genes: GCLC and GCLM

35. (No1)
   ATP [cytosol] + gamma-glutamyl-cysteine [cytosol] + glycine [cytosol] + 1.7715e-05 prot_P48637 [extracellular] => ADP [cytosol] + GSH [cytosol] + H+ [cytosol] + Pi [cytosol]
   Genes: GSS

36. (arm)
   alanine + GSH => pmet_HMR_8769  (cytosol)
   Genes: GGT5 or GGT1 or GGT7

37. (No1)
   2.4155e-07 prot_P36269 [extracellular] + pmet_HMR_8769 [cytosol] => (5-L-glutamyl)-L-amino acid [extracellular] + cys-gly [extracellular]
   Genes: GGT5

38. (No1)
   (5-L-glutamyl)-L-amino acid [extracellular] + 1.5179e-05 prot_O75223 [extracellular] => 5-oxoproline [cytosol] + alanine [cytosol]
   Genes: GGCT

39. (No1)
   5-oxoproline [cytosol] + ATP [cytosol] + 2 H2O [cytosol] + 0.0023742 prot_O14841 [extracellular] => ADP [cytosol] + glutamate [cytosol] + H+ [cytosol] + Pi [cytosol]
   Genes: OPLAH

40. (No2)
   2.4155e-07 prot_P19440 [extracellular] + pmet_HMR_8769 [cytosol] => (5-L-glutamyl)-L-amino acid [extracellular] + cys-gly [extracellular]
   Genes: GGT1

41. (No3)
   2.4155e-07 prot_Q9UJ14 [extracellular] + pmet_HMR_8769 [cytosol] => (5-L-glutamyl)-L-amino acid [extracellular] + cys-gly [extracellular]
   Genes: GGT7

42. (No1)
   gamma-glutamyl-cysteine [cytosol] + 1.5179e-05 prot_O75223 [extracellular] => 5-oxoproline [cytosol] + cysteine [cytosol]
   Genes: GGCT

43. (No2)
   pmet_HMR_4328 [cytosol] + 1.9701e-06 prot_P55786 [extracellular] => cysteine [cytosol] + glycine [cytosol]
   Genes: NPEPPS

44. (No3)
   pmet_HMR_4328 [cytosol] + 9.1676e-07 prot_P15144 [extracellular] => cysteine [cytosol] + glycine [cytosol]
   Genes: ANPEP

45. (No2)
   pmet_HMR_4175 [cytosol] + 2.4155e-07 prot_P19440 [extracellular] => cys-gly [cytosol] + glutamate [cytosol]
   Genes: GGT1

46. (No3)
   pmet_HMR_4175 [cytosol] + 2.4155e-07 prot_Q9UJ14 [extracellular] => cys-gly [cytosol] + glutamate [cytosol]
   Genes: GGT7

47. (No1)
   GSSG [mitochondria] + H+ [mitochondria] + NADH [mitochondria] + 1.3228e-06 prot_P00390 [extracellular] => 2 GSH [mitochondria] + NAD+ [mitochondria]
   Genes: GSR

48. (arm)
   2 GSH + H2O2 => pmet_HMR_4121  (mitochondria)
   Genes: GPX7 or PRDX1 or PRDX6 or PRDX5 or GPX8 or PRDX3 or GPX4 or PRDX2 or GPX1

49. (No1)
   4.1459e-07 prot_Q96SL4 [extracellular] + pmet_HMR_4121 [mitochondria] => GSSG [mitochondria] + 2 H2O [mitochondria]
   Genes: GPX7

50. (No2)
   2.9026e-07 prot_Q06830 [extracellular] + pmet_HMR_4121 [mitochondria] => GSSG [mitochondria] + 2 H2O [mitochondria]
   Genes: PRDX1

51. (No3)
   2.9026e-07 prot_P30041 [extracellular] + pmet_HMR_4121 [mitochondria] => GSSG [mitochondria] + 2 H2O [mitochondria]
   Genes: PRDX6

52. (No4)
   2.9026e-07 prot_P30044 [extracellular] + pmet_HMR_4121 [mitochondria] => GSSG [mitochondria] + 2 H2O [mitochondria]
   Genes: PRDX5

53. (No5)
   4.1459e-07 prot_Q8TED1 [extracellular] + pmet_HMR_4121 [mitochondria] => GSSG [mitochondria] + 2 H2O [mitochondria]
   Genes: GPX8

54. (No6)
   2.9026e-07 prot_P30048 [extracellular] + pmet_HMR_4121 [mitochondria] => GSSG [mitochondria] + 2 H2O [mitochondria]
   Genes: PRDX3

55. (No7)
   3.0525e-06 prot_P36969 [extracellular] + pmet_HMR_4121 [mitochondria] => GSSG [mitochondria] + 2 H2O [mitochondria]
   Genes: GPX4

56. (No8)
   2.9026e-07 prot_P32119 [extracellular] + pmet_HMR_4121 [mitochondria] => GSSG [mitochondria] + 2 H2O [mitochondria]
   Genes: PRDX2

57. (No9)
   4.1459e-07 prot_P07203 [extracellular] + pmet_HMR_4121 [mitochondria] => GSSG [mitochondria] + 2 H2O [mitochondria]
   Genes: GPX1

58. (No1)
   formylglutathione [cytosol] + H+ [cytosol] + NADH [cytosol] + 5.4466e-07 prot_P11766 [extracellular] => hydroxymethylglutathione [cytosol] + NAD+ [cytosol]
   Genes: ADH5

59. (reversible) (No1)
   hydroxymethylglutathione [cytosol] + NAD+ [cytosol] + 1.5288e-07 prot_P11766 [extracellular] => formylglutathione [cytosol] + H+ [cytosol] + NADH [cytosol]
   Genes: ADH5

60. (No1)
   formylglutathione [cytosol] + H2O [cytosol] + 4.9374e-08 prot_P10768 [extracellular] => formate [cytosol] + GSH [cytosol] + H+ [cytosol]
   Genes: ESD

Genes: GSR, OPLAH, ADH5, ESD, GPX7, PRDX1, PRDX6, PRDX5, GPX8, PRDX3, GPX4, PRDX2, GPX1, GGT5, GGT1, GGT7, GCLC, GCLM, GSS, LAP3, NPEPPS, ANPEP, GGCT